One subsystem of AGORA2 Streptococcus intermedius F0395, a genome-scale metabolic model of Streptococcus intermedius F0395, version 2.01: 20 reactions and 13 genes.

reaction | equation | compartment | EC | gene rule | PMID
1,4-beta-D-Glucan glucohydrolase | cellobiose + H2O → 2 D-glucose | cytosol | 3.2.1.21 | HMPREF9682_RS06110 or HMPREF9682_RS07360 | -
beta-glucosidase (methyl-alpha-D-glucoside) | H2O + alpha-Methyl-D-glucoside ⇌ D-glucose + methanol | cytosol | 3.2.1.21 | HMPREF9682_RS07360 or HMPREF9682_RS06110 | -
beta-glucosidase | H2O + beta-Methylglucoside ⇌ D-glucose + methanol | cytosol | 3.2.1.21 | HMPREF9682_RS06110 or HMPREF9682_RS07360 | -
Sucrose:sucrose 1F-beta-D-fructosyltransferase | 2 Sucrose ⇌ 1F-beta-D-Fructosylsucrose + D-glucose | cytosol | - | WP_003070274.1 or HMPREF9682_RS05435 | -
beta-fructofuranosidase | H2O + Sucrose 6-phosphate → D-Fructose + D-Glucose 6-phosphate | cytosol | 3.2.1.26 | HMPREF9682_RS06160 | -
glycogen synthase (ADPGlc) | ADP alpha-D-glucoside(2-) → ADP + Glycogen + H+ | cytosol | 2.4.1.21 | HMPREF9682_RS04260 | -
glycogen phosphorylase | Glycogen + phosphate → D-Glucose 1-phosphate | cytosol | - | (WP_003071520.1 or HMPREF9682_RS08910) or HMPREF9682_RS04255 | -
3 phospho D glyceroyl phosphate alpha D glucose 1 phosphate 6 phosphotransferase | 3-Phospho-D-glyceroyl phosphate + D-Glucose 1-phosphate ⇌ 3-Phospho-D-glycerate + Alpha-D-Glucose 1,6-bisphosphate | cytosol | - | HMPREF9682_RS03985 | -
Maltodextrin phosphorylase (maltopentaose) | maltopentaose + phosphate ⇌ D-Glucose 1-phosphate + Maltotetraose | cytosol | 2.4.1.1 | WP_003071520.1 or HMPREF9682_RS08910 | -
Maltodextrin phosphorylase (maltohexaose) | Maltohexaose + phosphate ⇌ D-Glucose 1-phosphate + maltopentaose | cytosol | 2.4.1.1 | WP_003071520.1 or HMPREF9682_RS08910 | -
Maltodextrin phosphorylase (maltoheptaose) | maltoheptaose + phosphate ⇌ D-Glucose 1-phosphate + Maltohexaose | cytosol | 2.4.1.1 | HMPREF9682_RS08910 or WP_003071520.1 | -
Amylomaltase (maltohexaose) | Maltose + Maltohexaose → D-glucose + maltoheptaose | cytosol | 2.4.1.25 | HMPREF9682_RS08915 | -
Amylomaltase (maltopentaose) | Maltose + maltopentaose → D-glucose + Maltohexaose | cytosol | 2.4.1.25 | HMPREF9682_RS08915 | -
Amylomaltase (maltotetraose) | Maltose + Maltotetraose → D-glucose + maltopentaose | cytosol | 2.4.1.25 | HMPREF9682_RS08915 | -
maltose-6-phosphate hydrolase | H2O + Maltose 6-phosphate → D-Glucose 6-phosphate + D-glucose | cytosol | 3.2.1.122 | - | -
Maltodextrin Glucosidase (Maltotriose) | H2O + maltotriose → D-glucose + Maltose | cytosol | 3.2.1.20 | - | -
Amylomaltase (maltotriose) | Maltose + maltotriose → D-glucose + Maltotetraose | cytosol | 2.4.1.25 | HMPREF9682_RS08915 | -
maltose O-acetyltransferase | Acetyl-CoA + Maltose ⇌ Acetyl-maltose + CoA | cytosol | 2.3.1.79 | HMPREF9682_RS02505 | -
pullulane hydrolysis by alpha-1,6 pullulanase and alpha-amylase | 399 H2O + pullulan (n=1200 repeat units, alpha-1,4 and alph-1,6 bounds) → 400 maltotriose | extracellular space | 3.2.1.41 | - | -
trehalose-6-phosphate hydrolase | H2O + alpha,alpha-Trehalose 6-phosphate → D-Glucose 6-phosphate + D-glucose | cytosol | 3.2.1.93 | HMPREF9682_RS05045 | -

Subsystem: Starch and sucrose metabolism